purine nucleobases degradation II (anaerobic) in Treponema bryantii NK4A124
Subsystem of Treponema_bryantii_NK4A124_[TrebryNK4A124_FD] (thh32/MiMiC2), a genome-scale metabolic model of Treponema bryantii NK4A124. It holds 7 reactions and 4 genes.

1. acetyl-CoA:phosphate acetyltransferase, EC 2.3.1.8
   Phosphate + Acetyl-CoA <=> CoA + Acetylphosphate  (cytosol)
   Genes: scaffold00004_87368_88399
   KEGG R00230; MetaNetX MNXR103319

2. ATP:acetate phosphotransferase, EC 2.7.2.15, 2.7.2.1
   ATP + Acetate <=> ADP + Acetylphosphate  (cytosol)
   Genes: scaffold00011_69297_68101
   KEGG R00315; MetaNetX MNXR95269

3. 5,10-methylenetetrahydrofolate:NADP+ oxidoreductase, EC 1.5.1.5
   NADP + 5-10-Methylenetetrahydrofolate <=> NADPH + 5-10-Methenyltetrahydrofolate  (cytosol)
   Genes: scaffold00005_131162_132019
   KEGG R01220; MetaNetX MNXR101749

4. 5,10-Methenyltetrahydrofolate 5-hydrolase(decyclizing), EC 3.5.4.9
   H2O + 5-10-Methenyltetrahydrofolate <=> H+ + 10-Formyltetrahydrofolate  (cytosol)
   Genes: scaffold00005_131162_132019
   KEGG R01655; MetaNetX MNXR101748

5. 10-Formyltetrahydrofolate amidohydrolase, EC 3.5.1.10
   H2O + 10-Formyltetrahydrofolate => H+ + Formate + Tetrahydrofolate  (cytosol)
   KEGG R00944; MetaNetX MNXR99669

6. 5,10-Methylenetetrahydrofolate:glycine hydroxymethyltransferase, EC 2.1.2.1
   H2O + Glycine + 5-10-Methylenetetrahydrofolate <=> L-Serine + Tetrahydrofolate  (cytosol)
   Genes: scaffold00001_295480_296847
   KEGG R00945; MetaNetX MNXR100142

7. 5,10-methylenetetrahydromethanopterin:glycine hydroxymethyltransferase, EC 2.1.2.1
   L-Serine + H4MPT => H2O + Glycine + 5,10-Methylenetetrahydromethanopterin  (cytosol)
   Genes: scaffold00001_295480_296847

Genes: scaffold00004_87368_88399, scaffold00011_69297_68101, scaffold00001_295480_296847, scaffold00005_131162_132019